One subsystem of SRR9205822.asm1 (Gibbons-Lab/2021_microbiome_course_data), a genome-scale metabolic model of an organism or community that the file does not name: 76 reactions and 4 genes.
The model file names no subsystems; reactions are grouped by the subsystem or pathway that their identifiers have in BiGG, VMH, KEGG or MetaCyc, so a group may be only a fragment of its pathway.

1. 23cAMP transport via diffusion (extracellular to periplasm)
   2',3'-Cyclic AMP [extracellular space] <-> 2',3'-Cyclic AMP [periplasm]
   MetaNetX MNXR94718

2. 23cCMP transport via diffusion (extracellular to periplasm)
   2',3'-Cyclic CMP [extracellular space] <-> 2',3'-Cyclic CMP [periplasm]
   MetaNetX MNXR94720

3. 23cGMP transport via diffusion (extracellular to periplasm)
   2',3'-Cyclic GMP [extracellular space] <-> 2',3'-Cyclic GMP [periplasm]
   MetaNetX MNXR94721

4. 23cUMP transport via diffusion (extracellular to periplasm)
   2',3'-Cyclic UMP [extracellular space] <-> 2',3'-Cyclic UMP [periplasm]
   MetaNetX MNXR94726

5. N-Acetyl-D-glucosamine transport via diffusion (extracellular to periplasm)
   N-Acetyl-D-glucosamine [extracellular space] <-> N-Acetyl-D-glucosamine [periplasm]
   MetaNetX MNXR95252

6. Adenine transport via diffusion (extracellular to periplasm)
   Adenine [extracellular space] <-> Adenine [periplasm]
   MetaNetX MNXR95445

7. AEP transport via diffusion extracellular to periplasm
   2-Aminoethylphosphonate [extracellular space] <-> 2-Aminoethylphosphonate [periplasm]
   MetaNetX MNXR95499

8. L-alanine transport via diffusion (extracellular to periplasm)
   L-Alanine [extracellular space] <-> L-Alanine [periplasm]
   MetaNetX MNXR95706

9. L-asparagine transport via diffusion (extracellular to periplasm)
   L-Asparagine [extracellular space] <-> L-Asparagine [periplasm]
   MetaNetX MNXR96069

10. Cadmium (Cd+2) transport via diffusion (extracellular to periplasm)
   Cadmium [extracellular space] <-> Cadmium [periplasm]
   Rhea 28707, 28708; MetaNetX MNXR96499

11. Choline transport via diffusion (extracellular to periplasm)
   Choline [extracellular space] <-> Choline [periplasm]
   Rhea 32751, 32752; MetaNetX MNXR96693

12. Cellobiose transport transport via diffusion extracellular to periplasm
   Cellobiose [extracellular space] <-> Cellobiose [periplasm]
   MetaNetX MNXR96760

13. Chloramphenicol transport via diffusion (extracellular to periplasm)
   Chloramphenicol [extracellular space] <-> Chloramphenicol [periplasm]
   Rhea 35287, 35288; MetaNetX MNXR96808

14. CO2 transport via diffusion (extracellular to periplasm)
   CO2 [extracellular space] <-> CO2 [periplasm]
   Genes: none (spontaneous)
   MetaNetX MNXR96810

15. D-Alanine transport via diffusion (extracellular to periplasm)
   D-Alanine [extracellular space] <-> D-Alanine [periplasm]
   MetaNetX MNXR95702

16. DAMP transport via diffusion (extracellular to periplasm)
   DAMP [extracellular space] <-> DAMP [periplasm]
   MetaNetX MNXR97136

17. D-arabinose transport via diffusion (extracellular to periplasm)
   D Arabinose [extracellular space] <-> D Arabinose [periplasm]
   MetaNetX MNXR95912

18. Decanoate transport via diffusion (extracellular to periplasm)
   Decanoate (n-C10:0) [extracellular space] <-> Decanoate (n-C10:0) [periplasm]
   MetaNetX MNXR97181

19. DCMP transport via diffusion (extracellular to periplasm)
   DCMP [extracellular space] <-> DCMP [periplasm]
   MetaNetX MNXR97186

20. DGMP transport via diffusion (extracellular to periplasm)
   DGMP [extracellular space] <-> DGMP [periplasm]
   MetaNetX MNXR97322

21. DIMP transport via diffusion (extracellular to periplasm)
   DIMP C10H12N4O7P [extracellular space] <-> DIMP C10H12N4O7P [periplasm]
   MetaNetX MNXR97463

22. Doxorubicin transport via diffusion (extracellular to periplasm)
   Doxorubicin [extracellular space] <-> Doxorubicin [periplasm]
   Rhea 35079, 35080; MetaNetX MNXR97760

23. Deoxyribose transport via diffusion extracellular to periplasm
   Deoxyribose [extracellular space] <-> Deoxyribose [periplasm]
   MetaNetX MNXR97783

24. DTMP transport via diffusion (extracellular to periplasm)
   DTMP [extracellular space] <-> DTMP [periplasm]
   MetaNetX MNXR97806

25. DUMP transport via diffusion (extracellular to periplasm)
   DUMP [extracellular space] <-> DUMP [periplasm]
   MetaNetX MNXR97813

26. D-lactate transport via diffusion (extracellular to periplasm)
   D-Lactate [extracellular space] <-> D-Lactate [periplasm]
   MetaNetX MNXR97840

27. Iron (II) transport via diffusion (extracellular to periplasm)
   Fe2+ [extracellular space] <-> Fe2+ [periplasm]
   Genes: k141_10_131
   Rhea 28486, 28487; MetaNetX MNXR99505

28. D-fructose transport via diffusion (extracellular to periplasm)
   D-Fructose [extracellular space] <-> D-Fructose [periplasm]
   MetaNetX MNXR99663

29. L-fucose transport via diffusion (extracellular to periplasm)
   L-Fucose [extracellular space] <-> L-Fucose [periplasm]
   MetaNetX MNXR99704

30. Fusidic acid transport via diffusion (extracellular to periplasm)
   Fusidic acid [extracellular space] <-> Fusidic acid [periplasm]
   Rhea 35103, 35104; MetaNetX MNXR99717

31. Beta D-galactose transport via diffusion (extracellular to periplasm)
   Beta D-Galactose [extracellular space] <-> Beta D-Galactose [periplasm]
   MetaNetX MNXR99953

32. L-glutamine transport via diffusion (extracellular to periplasm)
   L-Glutamine [extracellular space] <-> L-Glutamine [periplasm]
   MetaNetX MNXR100259

33. Glycine betaine transport via diffusion (extracellular to periplasm)
   Glycine betaine [extracellular space] <-> Glycine betaine [periplasm]
   Rhea 28943, 28944; MetaNetX MNXR100317

34. Glycolate transport via diffusion (extracellular to periplasm)
   Glycolate [extracellular space] <-> Glycolate [periplasm]
   Rhea 29447, 29448; MetaNetX MNXR100333

35. Hydrogen peroxide transport via diffusion (external)
   Hydrogen peroxide [extracellular space] <-> Hydrogen peroxide [periplasm]
   Genes: none (spontaneous)
   MetaNetX MNXR98640

36. H2O transport via diffusion (extracellular to periplasm)
   H2O [extracellular space] <-> H2O [periplasm]
   Genes: k141_87_21 (can also be spontaneous)
   Rhea 29667, 29668; MetaNetX MNXR98641

37. Hexanoate transport via diffusion (extracellular to periplasm)
   Hexanoate (n-C6:0) [extracellular space] <-> Hexanoate (n-C6:0) [periplasm]
   MetaNetX MNXR100750

38. L-isoleucine transport via diffusion (extracellular to periplasm)
   L-Isoleucine [extracellular space] <-> L-Isoleucine [periplasm]
   MetaNetX MNXR100824

39. IMP transport via diffusion (extracellular to periplasm)
   IMP [extracellular space] <-> IMP [periplasm]
   MetaNetX MNXR100831

40. Indole transport via diffusion (extracellular to periplasm)
   Indole [extracellular space] <-> Indole [periplasm]
   MetaNetX MNXR100836

41. L-alanyl-L-glutamate transport via diffusion (extracellular to periplasm)
   L-alanine-L-glutamate [extracellular space] <-> L-alanine-L-glutamate [periplasm]
   Rhea 35135, 35136; MetaNetX MNXR101005

42. Lactose transport via diffusion (extracellular to periplasm)
   Lactose [extracellular space] <-> Lactose [periplasm]
   MetaNetX MNXR101027

43. L-leucine transport via diffusion (extracellular to periplasm)
   L-Leucine [extracellular space] <-> L-Leucine [periplasm]
   MetaNetX MNXR101057

44. L-lactate transport via diffusion (extracellular to periplasm)
   L-Lactate [extracellular space] <-> L-Lactate [periplasm]
   Rhea 34987, 34988; MetaNetX MNXR100999

45. 2-O-alpha-mannosyl-D-glycerate transport via diffusion (extracellular to periplasm)
   2(alpha-D-Mannosyl)-D-glycerate [extracellular space] <-> 2(alpha-D-Mannosyl)-D-glycerate [periplasm]
   MetaNetX MNXR101395

46. Methanol transport via diffusion (extracellular to periplasm)
   Methanol [extracellular space] <-> Methanol [periplasm]
   Genes: none (spontaneous)
   Rhea 34871, 34872; MetaNetX MNXR101464

47. L-methionine transport via diffusion (extracellular to periplasm)
   L-Methionine [extracellular space] <-> L-Methionine [periplasm]
   MetaNetX MNXR101493

48. Magnesium (Mg+2) transport via diffusion (extracellular to periplasm)
   Magnesium [extracellular space] <-> Magnesium [periplasm]
   Genes: k141_10_55
   Rhea 29827, 29828; MetaNetX MNXR101507

49. Ammonia transport via diffusion (extracellular to periplasm)
   Ammonium [extracellular space] <-> Ammonium [periplasm]
   Genes: none (spontaneous)
   Rhea 28747, 28748; MetaNetX MNXR101950

50. Nitrite transport via diffusion (extracellular to periplasm)
   Nitrite [extracellular space] <-> Nitrite [periplasm]
   Rhea 28983, 28984; MetaNetX MNXR101912

51. Nitrate transport via diffusion (extracellular to periplasm)
   Nitrate [extracellular space] <-> Nitrate [periplasm]
   Rhea 34923, 34924; MetaNetX MNXR101992

52. Oxygen transport via diffusion (extracellular to periplasm)
   O2 [extracellular space] <-> O2 [periplasm]
   Genes: none (spontaneous)
   MetaNetX MNXR102090

53. Octanoate transport via diffusion (extracellular to periplasm)
   Octanoate (n-C8:0) [extracellular space] <-> Octanoate (n-C8:0) [periplasm]
   Rhea 29759, 29760; MetaNetX MNXR99126

54. Ornithine transport via diffusion (extracellular to periplasm)
   Ornithine [extracellular space] <-> Ornithine [periplasm]
   MetaNetX MNXR102223

55. Phenethylacetaldehyde transport via diffusion (extracellular to periplasm)
   Phenylacetaldehyde [extracellular space] <-> Phenylacetaldehyde [periplasm]
   MetaNetX MNXR102312

56. Phenethylamine transport via diffusion (extracellular to periplasm)
   Phenethylamine [extracellular space] <-> Phenethylamine [periplasm]
   Rhea 29743, 29744; MetaNetX MNXR102462

57. L-Prolinylglycine transport via diffusion (extracellular to periplasm)
   L-Prolinylglycine [extracellular space] <-> L-Prolinylglycine [periplasm]
   MetaNetX MNXR103191

58. L-proline transport via diffusion (extracellular to periplasm)
   L-Proline [extracellular space] <-> L-Proline [periplasm]
   MetaNetX MNXR103213

59. Putrescine transport via diffusion (extracellular to periplasm)
   Putrescine [extracellular space] <-> Putrescine [periplasm]
   MetaNetX MNXR103339

60. Raffinose transport transport via diffusion extracellular to periplasm
   Raffinose [extracellular space] <-> Raffinose [periplasm]
   MetaNetX MNXR103418

61. Ribose transport via diffusion (extracellular to periplasm)
   D-Ribose [extracellular space] <-> D-Ribose [periplasm]
   MetaNetX MNXR104036

62. Selenate transport via diffusion (extracellular to periplasm)
   Selenate [extracellular space] <-> Selenate [periplasm]
   Rhea 34887, 34888; MetaNetX MNXR104327

63. L-serine transport via diffusion (extracellular to periplasm)
   L-Serine [extracellular space] <-> L-Serine [periplasm]
   Rhea 35031, 35032; MetaNetX MNXR104354

64. Sulfite transport via diffusion (extracellular to periplasm)
   Sulfite [extracellular space] <-> Sulfite [periplasm]
   MetaNetX MNXR104460

65. Sulfate transport via diffusion (extracellular to periplasm)
   Sulfate [extracellular space] <-> Sulfate [periplasm]
   Genes: k141_83_60
   Rhea 34983, 34984; MetaNetX MNXR104469

66. D-tartrate transport via diffusion (extracellular to periplasm)
   D-tartrate [extracellular space] <-> D-tartrate [periplasm]
   Rhea 35199, 35200; MetaNetX MNXR104722

67. Tetrathionate transport via diffusion extracellular to periplasm
   Tetrathionate [extracellular space] <-> Tetrathionate [periplasm]
   MetaNetX MNXR104796

68. L-threonine transport via diffusion (extracellular to periplasm)
   L-Threonine [extracellular space] <-> L-Threonine [periplasm]
   Rhea 35019, 35020; MetaNetX MNXR104852

69. Thymine transport via diffusion (extracellular to periplasm)
   Thymine [extracellular space] <-> Thymine [periplasm]
   MetaNetX MNXR104853

70. Trehalose transport via diffusion (extracellular to periplasm)
   Trehalose [extracellular space] <-> Trehalose [periplasm]
   Rhea 17629, 17630; MetaNetX MNXR104933

71. Tetracycline transport via diffusion (extracellular to periplasm)
   Tetracycline [extracellular space] <-> Tetracycline [periplasm]
   Rhea 35239, 35240; MetaNetX MNXR104976

72. UDP-D-glucuronate transport via diffusion (extracellular to periplasm)
   UDP-D-glucuronate [extracellular space] <-> UDP-D-glucuronate [periplasm]
   MetaNetX MNXR105066

73. Uracil transport via diffusion (extracellular to periplasm)
   Uracil [extracellular space] <-> Uracil [periplasm]
   Rhea 27318, 27319; MetaNetX MNXR105147

74. L-valine transport via diffusion (extracellular to periplasm)
   L-Valine [extracellular space] <-> L-Valine [periplasm]
   Rhea 29703, 29704; MetaNetX MNXR105190

75. XMP transport via diffusion (extracellular to periplasm)
   Xanthosine 5'-phosphate [extracellular space] <-> Xanthosine 5'-phosphate [periplasm]
   MetaNetX MNXR105231

76. D-xylose transport via diffusion (extracellular to periplasm)
   D-Xylose [extracellular space] <-> D-Xylose [periplasm]
   MetaNetX MNXR105270

Genes: k141_10_131, k141_87_21, k141_10_55, k141_83_60

Subsystem: Transport, Outer Membrane Porin